Model Exported from COBRA Toolbox (cnapy-org/CNApy-projects): Oxidative Phosphorylation
Organism: Escherichia coli str. K-12 substr. MG1655
10 reactions and 39 genes.
The model file names no subsystems; reactions are grouped by the subsystem or pathway that their identifiers have in BiGG, VMH, KEGG or MetaCyc, so a group may be only a fragment of its pathway.

- ADP [cytoplasm] + Phosphate [cytoplasm] + 4 H+ [periplasm] <-> ATP [cytoplasm] + 3 H+ [cytoplasm] + H2O [cytoplasm]. ATP synthase (four protons for one ATP) (periplasm) (EC 3.6.3.14), encoded by (atpF and atpE and atpB and atpC and atpD and atpG and atpA and atpH and atpI) or (atpF and atpE and atpB and atpC and atpD and atpG and atpA and atpH). MetaNetX MNXR96136.
- 4 H+ [cytoplasm] + 0.5 O2 [cytoplasm] + Ubiquinol-8 [cytoplasm] -> H2O [cytoplasm] + Ubiquinone-8 [cytoplasm] + 4 H+ [periplasm]. Cytochrome oxidase bo3 (ubiquinol-8: 4 protons) (periplasm), encoded by cyoD and cyoC and cyoB and cyoA. MetaNetX MNXR97036.
- Glycerol 3-phosphate + Ubiquinone-8 -> Dihydroxyacetone phosphate + Ubiquinol-8 in the cytoplasm. Glycerol-3-phosphate dehydrogenase (ubiquinone-8), encoded by (glpA and glpB and glpC) or glpD. Rhea 28753, 28752; MetaNetX MNXR99880.
- 4 H+ [cytoplasm] + NADH [cytoplasm] + Ubiquinone-8 [cytoplasm] -> NAD+ [cytoplasm] + Ubiquinol-8 [cytoplasm] + 3 H+ [periplasm]. NADH dehydrogenase (ubiquinone-8 & 3 protons) (periplasm) (EC 1.6.5.3), encoded by nuoN and nuoM and nuoL and nuoK and nuoJ and nuoI and nuoH and nuoG and nuoF and nuoE and nuoC and nuoB and nuoA. MetaNetX MNXR101864.
- 4 H+ [cytoplasm] + Menaquinone 8 [cytoplasm] + NADH [cytoplasm] -> Menaquinol 8 [cytoplasm] + NAD+ [cytoplasm] + 3 H+ [periplasm]. NADH dehydrogenase (menaquinone-8 & 3 protons) (periplasm) (EC 1.6.5.3), encoded by nuoN and nuoM and nuoL and nuoK and nuoJ and nuoI and nuoH and nuoG and nuoF and nuoE and nuoC and nuoB and nuoA. MetaNetX MNXR101865.
- NAD+ + NADPH -> NADH + NADP+ in the cytoplasm. NAD transhydrogenase (EC 1.6.1.3, 1.6.1.2, 1.6.1.1), encoded by sthA or (pntB and pntA). Rhea 11692, 11695; KEGG R00112; MetaNetX MNXR101898.
- H2O + Pyruvate + Ubiquinone-8 -> Acetate + CO2 + Ubiquinol-8 in the cytoplasm. Pyruvate oxidase, encoded by poxB. Rhea 29168, 29170; MetaNetX MNXR103067.
- ATP + Phosphate <-> ADP + Diphosphate in the cytoplasm. Polyphosphate kinase, encoded by ppk.
- Ubiquinone-8 + Succinate -> Fumarate + Ubiquinol-8 in the cytoplasm. Succinate dehydrogenase (irreversible), encoded by sdhC and sdhD and sdhA and sdhB. Rhea 29190, 29189; MetaNetX MNXR99641.
- NADH [cytoplasm] + NADP+ [cytoplasm] + 2 H+ [periplasm] -> 2 H+ [cytoplasm] + NAD+ [cytoplasm] + NADPH [cytoplasm]. NAD(P) transhydrogenase (periplasm) (EC 1.6.1.1), encoded by pntB and pntA. MetaNetX MNXR104805.